CA1 (SystemsBioinformatics/pub-data): Central Metabolism
Organism: an organism or community that the file does not name
4 reactions and 3 genes.
The model file names no subsystems; reactions are grouped by the subsystem or pathway that their identifiers have in BiGG, VMH, KEGG or MetaCyc, so a group may be only a fragment of its pathway.

1. Glycerol-3-phosphate dehydrogenase (FAD), EC 1.1.99.5
   FAD + Glycerol 3-phosphate => FADH2 + Dihydroxyacetone phosphate  (cytosol)
   Genes: BP2644
   Note: RHEA: 31283;31284;31285;31286
MetaNetX (MNX) Equation: MNXR82937
KEGG Reaction: R00848

2. Isobutyryl-CoA mutase, EC 5.4.99.13
   Butanoyl-CoA <=> Isobutyryl-CoA  (cytosol)
   Note: RHEA: 13141;13142;13143;13144
BioCyc: META:ISOBUTYRYL-COA-MUTASE-RXN
MetaNetX (MNX) Equation: MNXR8579
KEGG Reaction: R01181

3. Inositol 2-dehydrogenase, EC 1.1.1.18
   NAD+ + Myo-Inositol => H+ + NADH + 2-Inosose  (cytosol)
   Genes: BP0093
   Note: BioCyc: META:MYO-INOSITOL-2-DEHYDROGENASE-RXN
MetaNetX (MNX) Equation: MNXR3109
KEGG Reaction: R01183
RHEA: 16949;16950;16951;16952
UniPathway Reaction: UCR01183;UER00143

4. 3-oxoacid CoA-transferase (Succinyl-CoA: acetoacetate), EC 2.8.3.5
   Succinyl-CoA + Acetoacetate => Succinate + Acetoacetyl-CoA  (cytosol)
   Genes: BP2400
   Note: BioCyc: META:RXNI-2
BioPath Reaction: RXN01300
MetaNetX (MNX) Equation: MNXR3946
KEGG Reaction: R00410
RHEA: 25480;25481;25482;25483
UniPathway Reaction: UCR00410;UER00894;UER01000

Genes: BP2644, BP0093, BP2400